pyruvate decarboxylation in an organism or community that the file does not name
Subsystem of Model Exported from COBRA Toolbox (emilpaulitz/PCM), a genome-scale metabolic model of an organism or community that the file does not name. It holds 7 reactions and 5 genes.

1. Pyr dehydrogenase, EC 1.2.4.1
   (R)-N6-lipoyl-L-lysyl-[protein] + 2-(alpha-Hydroxyethyl)thiamine diphosphate + 0.0225383 prot_G00137 → ThPP, Thiamine pyrophosphate + (R)-N6-(S8-acetyldihydrolipoyl)-L-lysine residue  (chloroplast)
   Genes: ATTaz_0_1G10090

2. DHL acetyltransferase, EC 2.3.1.12
   (R)-N6-(S8-acetyldihydrolipoyl)-L-lysine residue + Coenzyme A + 2.03235 prot_G00020 → [FA0705] CoA 2:0 [Acetyl coenzyme A] + (R)-N6-dihydrolipoyl-L-lysyl-(protein)  (chloroplast)
   Genes: ATTaz_0_1G40080

3. DHL acetyltransferase (reversible), EC 2.3.1.12
   [FA0705] CoA 2:0 [Acetyl coenzyme A] + (R)-N6-dihydrolipoyl-L-lysyl-(protein) + 2.03235 prot_G00020 → (R)-N6-(S8-acetyldihydrolipoyl)-L-lysine residue + Coenzyme A  (chloroplast)
   Genes: ATTaz_0_1G40080

4. DHL acetyltransferase, EC 2.3.1.12
   (R)-N6-(S8-acetyldihydrolipoyl)-L-lysine residue + Coenzyme A + 2.10661 prot_G00817 → [FA0705] CoA 2:0 [Acetyl coenzyme A] + (R)-N6-dihydrolipoyl-L-lysyl-(protein)  (chloroplast)
   Genes: ATTaz_0_3G34840

5. DHL acetyltransferase (reversible), EC 2.3.1.12
   [FA0705] CoA 2:0 [Acetyl coenzyme A] + (R)-N6-dihydrolipoyl-L-lysyl-(protein) + 2.10661 prot_G00817 → (R)-N6-(S8-acetyldihydrolipoyl)-L-lysine residue + Coenzyme A  (chloroplast)
   Genes: ATTaz_0_3G34840

6. Pyr dehydrogenase, EC 1.2.4.1
   (R)-N6-lipoyl-L-lysyl-[protein] + 2-(alpha-Hydroxyethyl)thiamine diphosphate + 0.0211168 prot_G00370 → ThPP, Thiamine pyrophosphate + (R)-N6-(S8-acetyldihydrolipoyl)-L-lysine residue  (chloroplast)
   Genes: ATTaz_0_1G36440

7. Pyr dehydrogenase, EC 1.2.4.1
   (R)-N6-lipoyl-L-lysyl-[protein] + 2-(alpha-Hydroxyethyl)thiamine diphosphate + 0.0209608 prot_G00509 → ThPP, Thiamine pyrophosphate + (R)-N6-(S8-acetyldihydrolipoyl)-L-lysine residue  (chloroplast)
   Genes: ATTaz_0_2G33570

Genes: ATTaz_0_1G40080, ATTaz_0_3G34840, ATTaz_0_1G10090, ATTaz_0_1G36440, ATTaz_0_2G33570